Carbon fixation in photosynthetic organisms - Wolbachia endosymbiont of Corcyra cephalonica
KEGG pathway wee00710
Organism: Wolbachia endosymbiont of Corcyra cephalonica (Prokaryotes > Bacteria > Alphaproteobacteria > Wolbachia)
Projected from a reference pathway through KEGG orthologs, so not all of it need apply to this organism.
Class: Metabolism > Energy metabolism

CAM (Crassulacean acid metabolism), light (module M00169, complete in this genome)
1) (S)-Malate <=> Pyruvate + CO2. (S)-Malate + NADP+ <=> Pyruvate + CO2 + NADPH + H+ (R00216, EC 1.1.1.40). Catalysed by malate dehydrogenase (oxaloacetate-decarboxylating)(NADP+): LOK48_01510.
2) Pyruvate => Phosphoenolpyruvate. ATP + Pyruvate + Orthophosphate <=> AMP + Phosphoenolpyruvate + Diphosphate (R00206, EC 2.7.9.1). Catalysed by pyruvate, orthophosphate dikinase: ppdK (LOK48_01545).

Reductive pentose phosphate cycle (Calvin cycle) (module M00165, partly present)
1) CO2 + D-Ribulose 1,5-bisphosphate => 3-Phospho-D-glycerate. Reaction R00024. No gene is listed for this step.
2) 3-Phospho-D-glycerate => 3-Phospho-D-glyceroyl phosphate. ATP + 3-Phospho-D-glycerate <=> ADP + 3-Phospho-D-glyceroyl phosphate (R01512, EC 2.7.2.3). Catalysed by phosphoglycerate kinase: LOK48_03490.
3) 3-Phospho-D-glyceroyl phosphate => D-Glyceraldehyde 3-phosphate. D-Glyceraldehyde 3-phosphate + Orthophosphate + NAD+ <=> 3-Phospho-D-glyceroyl phosphate + NADH + H+ (R01061, EC 1.2.1.12). Catalysed by glyceraldehyde 3-phosphate dehydrogenase (phosphorylating): gap (LOK48_00740).
4) D-Glyceraldehyde 3-phosphate <=> Glycerone phosphate (R01015, EC 5.3.1.1). Catalysed by triosephosphate isomerase (TIM): LOK48_02755.
5) D-Glyceraldehyde 3-phosphate + Glycerone phosphate => D-Fructose 1,6-bisphosphate. D-Fructose 1,6-bisphosphate <=> Glycerone phosphate + D-Glyceraldehyde 3-phosphate (R01068, EC 4.1.2.13). Catalysed by fructose-bisphosphate aldolase, class I: LOK48_05460.
6) D-Fructose 1,6-bisphosphate => D-Fructose 6-phosphate. D-Fructose 1,6-bisphosphate + H2O <=> D-Fructose 6-phosphate + Orthophosphate (R00762, EC 3.1.3.11). Catalysed by fructose-1,6-bisphosphatase II: glpX (LOK48_00285).
7) D-Fructose 6-phosphate + D-Glyceraldehyde 3-phosphate <=> D-Erythrose 4-phosphate + D-Xylulose 5-phosphate (R01067, EC 2.2.1.1). Catalysed by transketolase: tkt (LOK48_01085).
8) D-Erythrose 4-phosphate + Glycerone phosphate => Sedoheptulose 1,7-bisphosphate. Sedoheptulose 1,7-bisphosphate <=> Glycerone phosphate + D-Erythrose 4-phosphate (R01829, EC 4.1.2.13). Catalysed by fructose-bisphosphate aldolase, class I: LOK48_05460.
9) From the product of step 7: D-Erythrose 4-phosphate + D-Fructose 6-phosphate => Sedoheptulose 7-phosphate + D-Glyceraldehyde 3-phosphate. Sedoheptulose 7-phosphate + D-Glyceraldehyde 3-phosphate <=> D-Erythrose 4-phosphate + D-Fructose 6-phosphate (R08575, EC 2.2.1.2). Catalysed by transaldolase: fsa (LOK48_01765).
10) From the product of step 8: Sedoheptulose 1,7-bisphosphate => Sedoheptulose 7-phosphate. Reaction R01845. No gene is listed for this step.
11) Sedoheptulose 7-phosphate + D-Glyceraldehyde 3-phosphate <=> D-Ribose 5-phosphate + D-Xylulose 5-phosphate (R01641, EC 2.2.1.1). Catalysed by transketolase: tkt.
12) D-Ribose 5-phosphate => D-Ribulose 5-phosphate. Reaction R01056. No gene is listed for this step.
13) From the product of step 11: D-Xylulose 5-phosphate => D-Ribulose 5-phosphate. D-Ribulose 5-phosphate <=> D-Xylulose 5-phosphate (R01529, EC 5.1.3.1). Catalysed by ribulose-phosphate 3-epimerase: rpe (LOK48_03505).
14) D-Ribulose 5-phosphate => D-Ribulose 1,5-bisphosphate. Reaction R01523. No gene is listed for this step.

Further reactions
  Oxaloacetate => (S)-Malate. (S)-Malate + NAD+ <=> Oxaloacetate + NADH + H+ (R00342, EC 1.1.1.37). Catalysed by malate dehydrogenase: mdh (LOK48_05150).

Modules complete in this genome
  CAM (Crassulacean acid metabolism), light (M00169)
